One subsystem of BL7 (wtscott31/megasphaera-mjr8396c-gem), a genome-scale metabolic model of an organism or community that the file does not name: 3 reactions and 3 genes.

- MTTL + O-Acetyl-L-homoserine -> H+ + L-Methionine + Acetate in the cytosol. O-acetyl-L-homoserine:methanethiol 3-amino-3-carboxypropyltransferase (EC 2.5.1.49), encoded by APHX01000023_1_46. KEGG R00651; MetaNetX MNXR95634.
- O-Acetyl-L-homoserine + H2S -> Homocysteine + Acetate in the cytosol. O-acetyl-L-homoserine:hydrogen sulfide S-(3-amino-3-carboxypropyl)transferase (EC 2.5.1.49), encoded by APHX01000023_1_46. KEGG R01287; MetaNetX MNXR95631.
- O-Acetyl-L-serine + H2S2O3 + trdrd -> H+ + Acetate + L-Cysteine + Sulfite + trdox in the cytosol. O3-acetyl-L-serine:thiosulfate 2-amino-2-carboxyethyltransferase (reducing, L-cysteine-forming) (EC 2.5.1.49), encoded by APHX01000016_1_24 or APHX01000023_1_23 or APHX01000023_1_46. KEGG R04859; MetaNetX MNXR95636.

Genes: APHX01000023_1_46, APHX01000016_1_24, APHX01000023_1_23

Subsystem: L-homocysteine biosynthesis